Lipopolysaccharide biosynthesis in Gluconacetobacter diazotrophicus (strain ATCC 49037 / DSM 5601 / PAl5)
Subsystem of Path2Models BMID000000141568, a genome-scale metabolic model of Gluconacetobacter diazotrophicus (strain ATCC 49037 / DSM 5601 / PAl5). It holds 16 reactions and 21 genes.
The model assigns no subsystems; reactions are grouped by the KEGG pathway of their KEGG reaction, so a group may be only a fragment of its pathway. Arrows are two-way because the pipeline did not curate directions.

- H(+) + D-glycero-beta-D-manno-heptose 1,7-bisphosphate + ADP ⇌ D-glycero-beta-D-manno-heptose 7-phosphate + ATP in the intracellular. ATP:D-glycero-beta-D-manno-heptose 7-phosphate 1-phosphotransferase (EC 2.7.1.167), encoded by GDI_1133. KEGG R05646.
- (KDO)2-(lauroyl)-lipid IVA + holo-[acyl-carrier protein] ⇌ a dodecanoyl-[acp] + (KDO)2-lipid IVA in the intracellular. R05146 (EC 2.3.1.-), encoded by GDI_3244 or MetaCyc_GJPS_3303_MONOMER. KEGG R05146.
- H(+) + CMP + (KDO)2-lipid IVA ⇌ (KDO)-lipid IVA + CMP-3-deoxy-D-manno-octulosonate in the intracellular. CMP-3-deoxy-D-manno-oct-2-ulosonate:(KDO)-lipid IVA 3-deoxy-D-manno-oct-2-ulosonate transferase (EC 2.4.99.13), encoded by GDI_3242 or MetaCyc_GJPS_3301_MONOMER. KEGG R05074, R06285.
- H(+) + diphosphate(3-) + CMP-3-deoxy-D-manno-octulosonate ⇌ CTP(3-) + 3-deoxy-D-manno-octulosonate in the intracellular. CTP:3-deoxy-D-manno-octulosonate cytidylyltransferase (EC 2.7.7.38), encoded by GDI_1877 or MetaCyc_GJPS_1913_MONOMER. KEGG R03351.
- phosphate + 3-deoxy-D-manno-octulosonate ⇌ 8-phosphonato-3-deoxy-D-manno-oct-2-ulosonate(3-) + H2O in the intracellular. 3-Deoxy-D-manno-octulosonate-8-phosphate 8-phosphohydrolase (EC 3.1.3.45), no gene assigned. KEGG R03350.
- D-arabinose 5-phosphate + H2O + phosphoenolpyruvate ⇌ 8-phosphonato-3-deoxy-D-manno-oct-2-ulosonate(3-) + phosphate in the intracellular. phosphoenolpyruvate:D-arabinose-5-phosphate C-(1-carboxyvinyl)transferase (phosphate-hydrolysing, 2-carboxy-2-oxoethyl-forming) (EC 2.5.1.55, 4.1.2.16), encoded by GDI_1929 or MetaCyc_GJPS_1966_MONOMER. KEGG R03254.
- H(+) + (KDO)-lipid IVA + CMP ⇌ lipid IVA(4-) + CMP-3-deoxy-D-manno-octulosonate in the intracellular. CMP-3-deoxy-D-manno-oct-2-ulosonate:lipid IVA 3-deoxy-D-manno-oct-2-ulosonate transferase (EC 2.4.99.12), encoded by GDI_3242 or MetaCyc_GJPS_3301_MONOMER. KEGG R04658.
- H(+) + lipid IVA(4-) + ADP ⇌ lipid A disaccharide + ATP in the intracellular. ATP:2,3,2',3'-tetrakis(3-hydroxytetradecanoyl)-D-glucosaminyl-beta-D-1,6-glucosaminyl-alpha-phosphate 4-O'-phosphotransferase (EC 2.7.1.130), encoded by GDI_3243 or MetaCyc_GJPS_3302_MONOMER. KEGG R04657.
- H(+) + lipid A disaccharide + UDP ⇌ UDP-2,3-bis(3-hydroxytetradecanoyl)-D-glucosamine(2-) + lipid X(2-) in the intracellular. UDP-2,3-bis(3-hydroxytetradecanoyl)glucosamine:2,3-bis-(3-hydroxytetradecanoyl)-alpha-D-glucosaminyl-1-phosphate 2,3-bis(3-hydroxytetradecanoyl)-glucosaminyltransferase (EC 2.4.1.182), encoded by GDI_3270 or MetaCyc_GJPS_3329_MONOMER. KEGG R04606.
- 2 H(+) + lipid X(2-) + UMP(2-) ⇌ UDP-2,3-bis(3-hydroxytetradecanoyl)-D-glucosamine(2-) + H2O in the intracellular. UDP-2,3-bis[(3R)-3-hydroxymyristoyl]-alpha-D-glucosamine 2,3-bis[(3R)-3-hydroxymyristoyl]-beta-D-glucosaminyl 1-phosphate phosphohydrolase (EC 3.6.1.54), encoded by MetaCyc_GJPS_676_MONOMER. KEGG R04549.
- UDP-2,3-bis(3-hydroxytetradecanoyl)-D-glucosamine(2-) + holo-[acyl-carrier protein] ⇌ (3R)-3-Hydroxytetradecanoyl-[acyl-carrier protein] + UDP-3-O-[(3R)-3-hydroxytetradecanoyl]-D-glucosamine(1-) in the intracellular. (3R)-3-hydroxymyristoyl-[acyl-carrier protein]:UDP-3-O-[(3R)-3-hydroxymyristoyl]-alpha-D-glucosamine N-acetyltransferase (EC 2.3.1.191), encoded by GDI_2143. KEGG R04550.
- UDP-3-O-[(3R)-3-hydroxytetradecanoyl]-N-acetyl-alpha-D-glucosamine + holo-[acyl-carrier protein] ⇌ (3R)-3-Hydroxytetradecanoyl-[acyl-carrier protein] + UDP-N-acetyl-alpha-D-glucosamine(2-) in the intracellular. (R)-3-Hydroxytetradecanoly-[acyl-carrier-protein]:UDP-N-acetyl-glucosamine 3-O-(3-hydroxytetradecanoyl)transferase (EC 2.3.1.129), encoded by GDI_2141. KEGG R04567.
- H2O + UDP-3-O-[(3R)-3-hydroxytetradecanoyl]-N-acetyl-alpha-D-glucosamine ⇌ UDP-3-O-[(3R)-3-hydroxytetradecanoyl]-D-glucosamine(1-) + acetate in the intracellular. UDP-3-O-[(3R)-3-hydroxymyristoyl]-N-acetylglucosamine amidohydrolase (EC 3.5.1.108), encoded by GDI_3197 or MetaCyc_GJPS_3252_MONOMER. KEGG R04587.
- D-glycero-beta-D-manno-heptose 1,7-bisphosphate + H2O ⇌ D-glycero-beta-D-manno-heptose 1-phosphate + phosphate in the intracellular. D-glycero-beta-D-manno-heptose 1,7-bisphosphate 7-phosphohydrolase (EC 3.1.3.82), no gene assigned. KEGG R05647.
- H(+) + D-glycero-beta-D-manno-heptose 1-phosphate + ATP ⇌ diphosphate(3-) + ADP-D-glycero-D-manno-heptose(2-) in the intracellular. ATP:D-glycero-beta-D-manno-heptose 1-phosphate adenylyltransferase (EC 2.7.7.70), encoded by GDI_1133 or MetaCyc_GJPS_1151_MONOMER. KEGG R05644.
- ADP-D-glycero-D-manno-heptose(2-) ⇌ ADP-L-glycero-beta-D-manno-heptose in the intracellular. ADP-D-glycero-D-manno-heptose 6-epimerase (EC 5.1.3.20), encoded by GDI_0928 or MetaCyc_GJPS_940_MONOMER. KEGG R05176.